One subsystem of pfal_T (Chenmengpin/computational-biology), a genome-scale metabolic model of Plasmodium falciparum 3D7: 17 reactions and 6 genes.

1. phosphatidylcholine phospholipase C (C16:0, C16:0)
   H2O + phosphatidylcholine(plasmodium,C16:0,C16:0) → Cholinephosphate + diacylglycerol(plasmodium,C16:0,C16:0) + H+  (cytosol)
   Genes: PI-PLC

2. phosphatidylcholine phospholipase C (C16:0, C18:1)
   H2O + phosphatidylcholine(plasmodium,C16:0,C18:1) → Cholinephosphate + diacylglycerol(plasmodium,C16:0,C18:1) + H+  (cytosol)
   Genes: PI-PLC

3. phosphatidylcholine phospholipase C (C16:0, C18:2)
   H2O + phosphatidylcholine(plasmodium,C16:0,C18:2) → Cholinephosphate + diacylglycerol(plasmodium,C16:0,C18:2) + H+  (cytosol)
   Genes: PI-PLC

4. phosphatidylcholine phospholipase C (C18:1, C18:1)
   H2O + phosphatidylcholine(plasmodium,C18:1,C18:1) → Cholinephosphate + diacylglycerol(plasmodium,C18:1,C18:1) + H+  (cytosol)
   Genes: PI-PLC

5. phosphatidylcholine phospholipase C (C18:1, C18:2)
   H2O + phosphatidylcholine(plasmodium,C18:1,C18:2) → Cholinephosphate + diacylglycerol(plasmodium,C18:1,C18:2) + H+  (cytosol)
   Genes: PI-PLC

6. phosphatidylcholine phospholipase C (C18:2, C18:2)
   H2O + phosphatidylcholine(plasmodium,C18:2,C18:2) → Cholinephosphate + diacylglycerol(plasmodium,C18:2,C18:2) + H+  (cytosol)
   Genes: PI-PLC

7. phosphatidylethanolamine phospholipase C (C16:0, C16:0)
   H2O + phosphatidylethanolamine(plasmodium,C16:0,C16:0) → diacylglycerol(plasmodium,C16:0,C16:0) + Ethanolaminephosphate + H+  (cytosol)
   Genes: PI-PLC

8. phosphatidylethanolamine phospholipase C (C16:0, C18:1)
   H2O + phosphatidylethanolamine(plasmodium,C16:0,C18:1) → diacylglycerol(plasmodium,C16:0,C18:1) + Ethanolaminephosphate + H+  (cytosol)
   Genes: PI-PLC

9. phosphatidylethanolamine phospholipase C (C16:0, C18:2)
   H2O + phosphatidylethanolamine(plasmodium,C16:0,C18:2) → diacylglycerol(plasmodium,C16:0,C18:2) + Ethanolaminephosphate + H+  (cytosol)
   Genes: PI-PLC

10. phosphatidylethanolamine phospholipase C (C18:1, C18:1)
   H2O + phosphatidylethanolamine(plasmodium,C18:1,C18:1) → diacylglycerol(plasmodium,C18:1,C18:1) + Ethanolaminephosphate + H+  (cytosol)
   Genes: PI-PLC

11. phosphatidylethanolamine phospholipase C (C18:1, C18:2)
   H2O + phosphatidylethanolamine(plasmodium,C18:1,C18:2) → diacylglycerol(plasmodium,C18:1,C18:2) + Ethanolaminephosphate + H+  (cytosol)
   Genes: PI-PLC

12. phosphatidylethanolamine phospholipase C (C18:2, C18:2)
   H2O + phosphatidylethanolamine(plasmodium,C18:2,C18:2) → diacylglycerol(plasmodium,C18:2,C18:2) + Ethanolaminephosphate + H+  (cytosol)
   Genes: PI-PLC

13. inositol-polyphosphate multikinase
   ATP + 1D-myo-Inositol1,4,5-trisphosphate → 1D-myo-Inositol1,4,5,6-tetrakisphosphate + ADP + H+  (cytosol)
   Genes: (IPK2) or (HDA2) or (PF3D7_0514800)

14. inositol-polyphosphate multikinase
   1D-myo-Inositol1,4,5,6-tetrakisphosphate + ATP → 1D-myo-Inositol1,3,4,5,6-pentakisphosphate + ADP + H+  (cytosol)
   Genes: (IPK2) or (HDA2) or (PF3D7_0514800)

15. inositol-polyphosphate 5-phosphatase
   H2O + 1D-myo-Inositol1,4,5-trisphosphate → 1D-myo-Inositol1,4-bisphosphate + Phosphate  (cytosol)
   Genes: SAC1 or PF3D7_0802500

16. inositol-1,4-bisphosphate 1-phosphatase, EC 3.1.3.57
   1D-myo-Inositol1,4-bisphosphate + H2O → 1D-myo-Inositol4-phosphate + Phosphate  (cytosol)

17. M inost c, EC 3.1.3.25
   1D-myo-Inositol4-phosphate + H2O → myo-Inositol + Phosphate  (cytosol)

Subsystem: Inositol metabolism